Mada106 (Talon-Jost/SynCom): L-phenylalanine biosynthesis I
Organism: an organism or community that the file does not name
6 reactions and 3 genes.

reaction | equation | compartment | EC | gene rule | PMID
L-Tryptophan:2-oxoglutarate aminotransferase | 2-Oxoglutarate + L-Tryptophan ⇌ L-Glutamate + Indolepyruvate | cytosol | 2.6.1.1, 2.6.1.57, 2.6.1.27 | gnl_DSMZ_unitig_0_quiver_consensus_525012_523801 | -
L-Phenylalanine:2-oxoglutarate aminotransferase | 2-Oxoglutarate + L-Phenylalanine ⇌ L-Glutamate + Phenylpyruvate | cytosol | 2.6.1.1, 2.6.1.57, 2.6.1.27 | gnl_DSMZ_unitig_0_quiver_consensus_525012_523801 | -
5-Hydroxy-L-tryptophan:2-oxoglutarate aminotransferase | 2-Oxoglutarate + 5-Hydroxy-L-tryptophan ⇌ L-Glutamate + 5-Hydroxyindolepyruvate | cytosol | 2.6.1.1, 2.6.1.57, 2.6.1.27 | gnl_DSMZ_unitig_0_quiver_consensus_525012_523801 | -
L-arogenate hydro-lyase (decarboxylating; L-phenylalanine-forming) | H+ + Pretyrosine → H2O + CO2 + L-Phenylalanine | cytosol | 4.2.1.51 | gnl_DSMZ_unitig_0_quiver_consensus_57129_56209 | -
Chorismate pyruvatemutase | Chorismate → Prephenate | cytosol | 5.4.99.5 | gnl_DSMZ_unitig_0_quiver_consensus_57129_56212 | -
prephenate hydro-lyase (decarboxylating; phenylpyruvate-forming) | H+ + Prephenate → H2O + CO2 + Phenylpyruvate | cytosol | 4.2.1.51 | gnl_DSMZ_unitig_0_quiver_consensus_57129_56209 | -